A KEGG organism pathway
Organism: Paracoccus contaminans (Prokaryotes > Bacteria > Alphaproteobacteria > Paracoccus)
The steps and any description are KEGG's general ones. This genome's genes are matched to them by orthology.

Reaction sequence 1
1. Pyruvate => (S)-2-Acetolactate. (S)-2-Acetolactate + CO2 <=> 2 Pyruvate (R00226, EC 2.2.1.6). Catalysed by acetolactate synthase I/II/III large subunit: B0A89_03050, B0A89_11345; acetolactate synthase I/III small subunit: B0A89_11335.
2. (S)-2-Acetolactate <=> 3-Hydroxy-3-methyl-2-oxobutanoic acid (R05071, EC 1.1.1.86). Catalysed by ketol-acid reductoisomerase: B0A89_07115.
3. 3-Hydroxy-3-methyl-2-oxobutanoic acid => (R)-2,3-Dihydroxy-3-methylbutanoate. (R)-2,3-Dihydroxy-3-methylbutanoate + NADP+ <=> 3-Hydroxy-3-methyl-2-oxobutanoic acid + NADPH + H+ (R04440, EC 1.1.1.86). Catalysed by ketol-acid reductoisomerase: B0A89_07115.
* Alternative to steps 2-3: (S)-2-Acetolactate => (R)-2,3-Dihydroxy-3-methylbutanoate. (R)-2,3-Dihydroxy-3-methylbutanoate + NADP+ <=> (S)-2-Acetolactate + NADPH + H+ (R04439, EC 1.1.1.86). Catalysed by ketol-acid reductoisomerase: B0A89_07115.
4. (R)-2,3-Dihydroxy-3-methylbutanoate => 3-Methyl-2-oxobutanoic acid. (R)-2,3-Dihydroxy-3-methylbutanoate <=> 3-Methyl-2-oxobutanoic acid + H2O (R04441, EC 4.2.1.9). Catalysed by dihydroxy-acid dehydratase: B0A89_03115.
5. 3-Methyl-2-oxobutanoic acid <=> L-Valine. L-Valine + 2-Oxoglutarate <=> 3-Methyl-2-oxobutanoic acid + L-Glutamate (R01214, EC 2.6.1.42). Catalysed by branched-chain amino acid aminotransferase: B0A89_03575.
6. New starting compound: 2-Oxobutanoate => (S)-2-Aceto-2-hydroxybutanoate. Pyruvate + 2-Oxobutanoate <=> (S)-2-Aceto-2-hydroxybutanoate + CO2 (R08648, EC 2.2.1.6). Catalysed by acetolactate synthase I/II/III large subunit: B0A89_03050, B0A89_11345; acetolactate synthase I/III small subunit: B0A89_11335.
7. (S)-2-Aceto-2-hydroxybutanoate <=> (R)-3-Hydroxy-3-methyl-2-oxopentanoate (R05069, EC 1.1.1.86). Catalysed by ketol-acid reductoisomerase: B0A89_07115.
8. (R)-3-Hydroxy-3-methyl-2-oxopentanoate => (R)-2,3-Dihydroxy-3-methylpentanoate. (R)-2,3-Dihydroxy-3-methylpentanoate + NADP+ <=> (R)-3-Hydroxy-3-methyl-2-oxopentanoate + NADPH + H+ (R05068, EC 1.1.1.86). Catalysed by ketol-acid reductoisomerase: B0A89_07115.
9. (R)-2,3-Dihydroxy-3-methylpentanoate => (S)-3-Methyl-2-oxopentanoic acid. (R)-2,3-Dihydroxy-3-methylpentanoate <=> (S)-3-Methyl-2-oxopentanoic acid + H2O (R05070, EC 4.2.1.9). Catalysed by dihydroxy-acid dehydratase: B0A89_03115.
10. (S)-3-Methyl-2-oxopentanoic acid <=> L-Isoleucine. L-Isoleucine + 2-Oxoglutarate <=> (S)-3-Methyl-2-oxopentanoic acid + L-Glutamate (R02199, EC 2.6.1.42). Catalysed by branched-chain amino acid aminotransferase: B0A89_03575.

Reaction sequence 2
1. Oxaloacetate + Acetyl-CoA => Citrate. Citrate + CoA <=> Acetyl-CoA + H2O + Oxaloacetate (R00351, EC 2.3.3.1). Catalysed by citrate synthase: B0A89_12235.
2. Citrate => Isocitrate. Citrate <=> cis-Aconitate + H2O (R01325, EC 4.2.1.3). Catalysed by aconitate hydratase A / 2-methylisocitrate dehydratase: B0A89_10470. Then: Isocitrate <=> cis-Aconitate + H2O (R01900, EC 4.2.1.3). Catalysed by aconitate hydratase A / 2-methylisocitrate dehydratase: B0A89_10470. Alternatively: Citrate <=> Isocitrate (R01324, EC 4.2.1.3). Catalysed by aconitate hydratase A / 2-methylisocitrate dehydratase: B0A89_10470.
3. Isocitrate => 2-Oxoglutarate. Isocitrate + NADP+ <=> Oxalosuccinate + NADPH + H+ (R01899, EC 1.1.1.42). Catalysed by isocitrate dehydrogenase: B0A89_02840. Then: Oxalosuccinate <=> 2-Oxoglutarate + CO2 (R00268, EC 1.1.1.42). Catalysed by isocitrate dehydrogenase: B0A89_02840. Alternatively: Isocitrate + NADP+ <=> 2-Oxoglutarate + CO2 + NADPH + H+ (R00267, EC 1.1.1.42). Catalysed by isocitrate dehydrogenase: B0A89_02840.

Reaction sequence 3
1. L-Glutamate => N-Acetyl-L-glutamate. Acetyl-CoA + L-Glutamate <=> CoA + N-Acetyl-L-glutamate (R00259, EC 2.3.1.1). Catalysed by glutamate N-acetyltransferase / amino-acid N-acetyltransferase: B0A89_06700.
2. N-Acetyl-L-glutamate => N-Acetyl-L-glutamate 5-phosphate. ATP + N-Acetyl-L-glutamate <=> ADP + N-Acetyl-L-glutamate 5-phosphate (R02649, EC 2.7.2.8). Catalysed by acetylglutamate kinase: B0A89_03555.
3. N-Acetyl-L-glutamate 5-phosphate => N-Acetyl-L-glutamate 5-semialdehyde. N-Acetyl-L-glutamate 5-semialdehyde + Orthophosphate + NADP+ <=> N-Acetyl-L-glutamate 5-phosphate + NADPH + H+ (R03443, EC 1.2.1.38). Catalysed by N-acetyl-gamma-glutamyl-phosphate reductase: B0A89_07910.
4. N-Acetyl-L-glutamate 5-semialdehyde => N-Acetylornithine. N-Acetylornithine + 2-Oxoglutarate <=> N-Acetyl-L-glutamate 5-semialdehyde + L-Glutamate (R02283, EC 2.6.1.11). Catalysed by acetylornithine/N-succinyldiaminopimelate aminotransferase: B0A89_06910.
5. N-Acetylornithine => L-Ornithine. N-Acetylornithine + L-Glutamate <=> L-Ornithine + N-Acetyl-L-glutamate (R02282, EC 2.3.1.35). Catalysed by glutamate N-acetyltransferase / amino-acid N-acetyltransferase: B0A89_06700.

Reaction sequence 4
1. 3-Methyl-2-oxobutanoic acid + Acetyl-CoA => alpha-Isopropylmalate. alpha-Isopropylmalate + CoA <=> Acetyl-CoA + 3-Methyl-2-oxobutanoic acid + H2O (R01213, EC 2.3.3.13). Catalysed by 2-isopropylmalate synthase: B0A89_00670, B0A89_00870.
2. alpha-Isopropylmalate => (2R,3S)-3-Isopropylmalate. alpha-Isopropylmalate <=> 2-Isopropylmaleate + H2O (R03968, EC 4.2.1.33). Catalysed by 3-isopropylmalate/(R)-2-methylmalate dehydratase large subunit: B0A89_07260; 3-isopropylmalate/(R)-2-methylmalate dehydratase small subunit: B0A89_07265. Then: (2R,3S)-3-Isopropylmalate <=> 2-Isopropylmaleate + H2O (R04001, EC 4.2.1.33). Catalysed by 3-isopropylmalate/(R)-2-methylmalate dehydratase large subunit: B0A89_07260; 3-isopropylmalate/(R)-2-methylmalate dehydratase small subunit: B0A89_07265.
3. (2R,3S)-3-Isopropylmalate => 4-Methyl-2-oxopentanoate. (2R,3S)-3-Isopropylmalate + NAD+ <=> (2S)-2-Isopropyl-3-oxosuccinate + NADH + H+ (R04426, EC 1.1.1.85). Catalysed by 3-isopropylmalate dehydrogenase: B0A89_07285. Then: 4-Methyl-2-oxopentanoate + CO2 <=> (2S)-2-Isopropyl-3-oxosuccinate (R01652). Non-enzymatic.

Reaction sequence 5 (genes listed for only part of it)
1. Pyruvate => (R)-2-Methylmalate. Reaction R07399. No gene is listed for this step.
2. (R)-2-Methylmalate => 2-Methylmaleate. (R)-2-Methylmalate <=> 2-Methylmaleate + H2O (R03896, EC 4.2.1.35). Catalysed by 3-isopropylmalate/(R)-2-methylmalate dehydratase large subunit: B0A89_07260; 3-isopropylmalate/(R)-2-methylmalate dehydratase small subunit: B0A89_07265.
3. 2-Methylmaleate => D-erythro-3-Methylmalate. 2-Methylmaleate + H2O <=> D-erythro-3-Methylmalate (R03898, EC 4.2.1.35). Catalysed by 3-isopropylmalate/(R)-2-methylmalate dehydratase large subunit: B0A89_07260; 3-isopropylmalate/(R)-2-methylmalate dehydratase small subunit: B0A89_07265.
4. D-erythro-3-Methylmalate => 2-Oxobutanoate. 2-Oxobutanoate + CO2 + NADH + H+ <=> D-erythro-3-Methylmalate + NAD+ (R00994, EC 1.1.1.85). Catalysed by 3-isopropylmalate dehydrogenase: B0A89_07285.

Further reactions
* L-Aspartate => 4-Phospho-L-aspartate. ATP + L-Aspartate <=> ADP + 4-Phospho-L-aspartate (R00480, EC 2.7.2.4). Catalysed by aspartate kinase: B0A89_03500.
* 4-Phospho-L-aspartate => L-Aspartate 4-semialdehyde. L-Aspartate 4-semialdehyde + Orthophosphate + NADP+ <=> 4-Phospho-L-aspartate + NADPH + H+ (R02291, EC 1.2.1.11). Catalysed by aspartate-semialdehyde dehydrogenase: B0A89_05970.
* Links 2-Oxoglutarate + L-Phenylalanine and L-Glutamate + Phenylpyruvate. L-Phenylalanine + 2-Oxoglutarate <=> Phenylpyruvate + L-Glutamate (R00694, EC 2.6.1.1). Catalysed by aspartate aminotransferase: B0A89_08085; aspartate aminotransferase: B0A89_03070.
* Links 2-Oxoglutarate + L-Tyrosine and L-Glutamate + 3-(4-Hydroxyphenyl)pyruvate. L-Tyrosine + 2-Oxoglutarate <=> 3-(4-Hydroxyphenyl)pyruvate + L-Glutamate (R00734, EC 2.6.1.1). Catalysed by aspartate aminotransferase: B0A89_08085; aspartate aminotransferase: B0A89_03070.
* 2-Oxoglutarate => Succinyl-CoA. 2-Oxoglutarate + CoA + NAD+ <=> Succinyl-CoA + CO2 + NADH + H+ (R08549, EC 1.2.1.105). Catalysed by 2-oxoglutarate dehydrogenase E1 component: B0A89_08690; dihydrolipoyl dehydrogenase: B0A89_00625, B0A89_08670; 2-oxoglutarate dehydrogenase E2 component (dihydrolipoamide succinyltransferase): B0A89_08685.
* 2-Oxoadipate => Glutaryl-CoA. 2-Oxoadipate + CoA + NAD+ <=> Glutaryl-CoA + CO2 + NADH + H+ (R01933, EC 1.2.1.-). Catalysed by dihydrolipoyl dehydrogenase: B0A89_00625, B0A89_08670; 2-oxoglutarate dehydrogenase E2 component (dihydrolipoamide succinyltransferase): B0A89_08685.
* Pyruvate => Acetyl-CoA. Pyruvate + CoA + NAD+ <=> Acetyl-CoA + CO2 + NADH + H+ (R00209, EC 1.2.1.104). Catalysed by pyruvate dehydrogenase E1 component subunit alpha: B0A89_07020; pyruvate dehydrogenase E1 component subunit beta: B0A89_07015; dihydrolipoyl dehydrogenase: B0A89_00625, B0A89_08670; pyruvate dehydrogenase E2 component (dihydrolipoyllysine-residue acetyltransferase): B0A89_07005.
* 3-Methyl-2-oxobutanoic acid => 2-Methylpropanoyl-CoA. 3-Methyl-2-oxobutanoic acid + CoA + NAD+ <=> 2-Methylpropanoyl-CoA + CO2 + NADH + H+ (R01210, EC 1.2.1.25). Catalysed by dihydrolipoyl dehydrogenase: B0A89_00625, B0A89_08670.
* 2-Oxobutanoate <=> (S)-2-Aminobutanoate. (S)-2-Aminobutanoate + 2-Oxoglutarate <=> 2-Oxobutanoate + L-Glutamate (R10991, EC 2.6.1.42). Catalysed by branched-chain amino acid aminotransferase: B0A89_03575.
* (S)-3-Methyl-2-oxopentanoic acid => (S)-2-Methylbutanoyl-CoA. (S)-3-Methyl-2-oxopentanoic acid + CoA + NAD+ <=> (S)-2-Methylbutanoyl-CoA + CO2 + NADH + H+ (R03171, EC 1.2.1.25). Catalysed by dihydrolipoyl dehydrogenase: B0A89_00625, B0A89_08670.
* Oxaloacetate <=> L-Aspartate. L-Aspartate + 2-Oxoglutarate <=> Oxaloacetate + L-Glutamate (R00355, EC 2.6.1.1). Catalysed by aspartate aminotransferase: B0A89_08085; aspartate aminotransferase: B0A89_03070.
* alpha-Isopropylmalate => (2R,3S)-3-Isopropylmalate. (2R,3S)-3-Isopropylmalate <=> alpha-Isopropylmalate (R10170, EC 4.2.1.33). Catalysed by 3-isopropylmalate/(R)-2-methylmalate dehydratase large subunit: B0A89_07260; 3-isopropylmalate/(R)-2-methylmalate dehydratase small subunit: B0A89_07265.
* (2R,3S)-3-Isopropylmalate => 4-Methyl-2-oxopentanoate. (2R,3S)-3-Isopropylmalate + NAD+ <=> 4-Methyl-2-oxopentanoate + CO2 + NADH + H+ (R10052, EC 1.1.1.85). Catalysed by 3-isopropylmalate dehydrogenase: B0A89_07285.
* 4-Methyl-2-oxopentanoate <=> L-Leucine. L-Leucine + 2-Oxoglutarate <=> 4-Methyl-2-oxopentanoate + L-Glutamate (R01090, EC 2.6.1.42). Catalysed by branched-chain amino acid aminotransferase: B0A89_03575.
* 4-Methyl-2-oxopentanoate => 3-Methylbutanoyl-CoA. 4-Methyl-2-oxopentanoate + CoA + NAD+ <=> 3-Methylbutanoyl-CoA + CO2 + NADH + H+ (R01651, EC 1.2.1.25). Catalysed by dihydrolipoyl dehydrogenase: B0A89_00625, B0A89_08670.
* L-Alanine <=> Pyruvate. L-Alanine + Glyoxylate <=> Pyruvate + Glycine (R00369, EC 2.6.1.44). Catalysed by alanine-glyoxylate transaminase / serine-glyoxylate transaminase / serine-pyruvate transaminase: B0A89_03670.
* 2-(2'-Methylthio)ethylmalic acid <=> 3-(2'-Methylthio)ethylmalic acid (R08620, EC 4.2.1.170). Catalysed by 3-isopropylmalate/(R)-2-methylmalate dehydratase large subunit: B0A89_07260.
* Links 2-Oxo-5-methylthiopentanoic acid and Homomethionine. 2-Oxo-5-methylthiopentanoic acid + L-Amino acid <=> Homomethionine + 2-Oxo acid (R08622, EC 2.6.1.-). Catalysed by branched-chain amino acid aminotransferase: B0A89_03575.
* 2-(3'-Methylthio)propylmalic acid <=> 3-(3'-Methylthio)propylmalic acid (R08624, EC 4.2.1.170). Catalysed by 3-isopropylmalate/(R)-2-methylmalate dehydratase large subunit: B0A89_07260.
* Links 2-Oxo-6-methylthiohexanoic acid and Dihomomethionine. 2-Oxo-6-methylthiohexanoic acid + L-Amino acid <=> Dihomomethionine + 2-Oxo acid (R08626, EC 2.6.1.-). Catalysed by branched-chain amino acid aminotransferase: B0A89_03575.
* 2-(4'-Methylthio)butylmalic acid <=> 3-(4'-Methylthio)butylmalic acid (R08628, EC 4.2.1.170). Catalysed by 3-isopropylmalate/(R)-2-methylmalate dehydratase large subunit: B0A89_07260.
* 2-(5'-Methylthio)pentylmalic acid <=> 3-(5'-Methylthio)pentylmalic acid (R08634, EC 4.2.1.170). Catalysed by 3-isopropylmalate/(R)-2-methylmalate dehydratase large subunit: B0A89_07260.
* 2-(6'-Methylthio)hexylmalic acid <=> 3-(6'-Methylthio)hexylmalic acid (R08641, EC 4.2.1.170). Catalysed by 3-isopropylmalate/(R)-2-methylmalate dehydratase large subunit: B0A89_07260.
* 2-(7'-Methylthio)heptylmalic acid <=> 3-(7'-Methylthio)heptylmalic acid (R08645, EC 4.2.1.170). Catalysed by 3-isopropylmalate/(R)-2-methylmalate dehydratase large subunit: B0A89_07260.

The pathway described above: 2-Oxocarboxylic acid metabolism - Paracoccus contaminans
KEGG pathway pcon01210
Class: Pathway map

2-Oxocarboxylic acids, also called 2-oxo acids and alpha-keto acids, are the most elementary set of metabolites that includes pyruvate (2-oxopropanoate), 2-oxobutanoate, oxaloacetate (2-oxosuccinate) and 2-oxoglutarate. This diagram illustrates the architecture of chain extension and modification reaction modules for 2-oxocarboxylic acids. The chain extension module RM001 is a tricarboxylic pathway where acetyl-CoA derived carbon is used to extend the chain length by one. The chain modification modules RM002 (including RM032) and RM033, together with a reductive amination step (RC00006 or RC00036), generate basic and branched-chain amino acids, respectively. The modification module RM030 is used in the biosynthesis of glucosinolates, a class of plant secondary metabolites, for conversion to oxime followed by addition of thio-glucose moiety. Furthermore, the chain extension from 2-oxoadipate to 2-oxosuberate is followed by coenzyme B biosynthesis in methonogenic archaea.

Modules complete in this genome
* Valine/isoleucine biosynthesis, pyruvate => valine / 2-oxobutanoate => isoleucine (M00019)
* Ornithine biosynthesis, glutamate => ornithine (M00028)
* Citrate cycle, first carbon oxidation, oxaloacetate => 2-oxoglutarate (M00010)
* Citrate cycle, second carbon oxidation, 2-oxoglutarate => oxaloacetate (M00011)
* Leucine biosynthesis, 2-oxoisovalerate => 2-oxoisocaproate (M00432)
* Pyruvate oxidation, pyruvate => acetyl-CoA (M00307)

Related pathways
* Citrate cycle (TCA cycle); Arginine biosynthesis; Alanine, aspartate and glutamate metabolism; Glycine, serine and threonine metabolism; Cysteine and methionine metabolism; Valine, leucine and isoleucine biosynthesis; Lysine biosynthesis; Lysine degradation; Pyruvate metabolism; Propanoate metabolism; Methane metabolism
